UDP-alpha-D-galactose biosynthesis in an organism or community that the file does not name
Subsystem of filtered-Reactions.tbl (DriesClose/Validation-PaRMMoSaHN), a genome-scale metabolic model of an organism or community that the file does not name. It holds 3 reactions and 2 genes.

1. UDPglucose 4-epimerase, EC 5.1.3.2
   UDP-glucose <-> UDP-galactose  (cytosol)
   Genes: BCPNCO_07455 or BCPNCO_15130

2. UDP-N-acetyl-D-glucosamine 4-epimerase, EC 5.1.3.7
   UDP-N-acetylglucosamine <-> UDP-N-acetyl-D-galactosamine  (cytosol)
   Genes: BCPNCO_07455 or BCPNCO_15130

3. dTDPglucose 4-epimerase, EC 5.1.3.2
   dTDPglucose <-> dTDP-galactose  (cytosol)
   Genes: BCPNCO_07455 or BCPNCO_15130